One subsystem of Model Exported from COBRA Toolbox (emilpaulitz/PCM), a genome-scale metabolic model of an organism or community that the file does not name: 31 reactions and 9 genes.

1. 5,6-Dihydrouracil:NADP+ oxidoreductase, EC 1.3.1.2
   Nicotinamide adenine dinucleotide phosphate + 5,6-Dihydrouracil <=> Nicotinamide adenine dinucleotide phosphate - reduced + H+, proton + Uracil  (chloroplast)
   Genes: At3g17810
   Rhea 18093, 18094; KEGG R00978; MetaNetX MNXR198955

2. ATP:dTDP phosphotransferase, EC 2.7.4.6
   Adenosine 5-triphosphate + H+, proton + dTDP <=> Adenosine 5-diphosphate + dTTP  (chloroplast)
   Genes: At4g11010 or At4g23900 or At5g63310
   Rhea 27682, 27683; KEGG R02093; MetaNetX MNXR101937

3. ATP:UMP phosphotransferase, EC 2.7.4.14, 2.7.4.22
   Adenosine 5-triphosphate + Uridine 5-phosphate <=> Adenosine 5-diphosphate + Uridine diphosphate  (chloroplast)
   Genes: At3g18680
   Rhea 24400, 24401; KEGG R00158; MetaNetX MNXR188974

4. ATP:dCDP phosphotransferase, EC 2.7.4.6
   Adenosine 5-triphosphate + H+, proton + dCDP <=> Adenosine 5-diphosphate + dCTP  (chloroplast)
   Genes: At4g11010 or At4g23900 or At5g63310
   Rhea 27678, 27679; KEGG R02326; MetaNetX MNXR101939

5. ATP:dUDP phosphotransferase, EC 2.7.4.6
   Adenosine 5-triphosphate + dUDP <=> Adenosine 5-diphosphate + dUTP  (chloroplast)
   Genes: At4g11010 or At4g23900 or At5g63310
   Rhea 28582, 28583; KEGG R02331; MetaNetX MNXR101938

6. ATP:CMP phosphotransferase, EC 2.7.4.14, 2.7.4.25
   Adenosine 5-triphosphate + Cytidine 5-monophosphate <=> Adenosine 5-diphosphate + CDP  (chloroplast)
   Rhea 11600, 11601; KEGG R00512; MetaNetX MNXR190870
   Note: Imported from aragem model, gpr from Uniprot

7. ATP:CDP phosphotransferase, EC 2.7.4.6
   Adenosine 5-triphosphate + CDP => Adenosine 5-diphosphate + Cytidine triphosphate  (chloroplast)
   Genes: ATBur_0_5G61980
   Rhea 25237, 25238; KEGG R00570; MetaNetX MNXR188503

8. 2'-deoxycytidine diphosphate:oxidized-thioredoxin 2'-oxidoreductase, EC 1.17.4.1
   3 H+, proton + CDP + Thioredoxin => H2O, water + dCDP + Thioredoxin disulfide  (chloroplast)
   KEGG R02024; MetaNetX MNXR146327
   Note: Evidence and GPR from Uniprot or BRENDA

9. cytidine-5'-monophosphate phosphohydrolase, EC 3.1.3.5, 3.1.3.91
   H2O, water + Cytidine 5-monophosphate => Orthophosphate + Cytidine  (chloroplast)
   Rhea 29367, 29368; KEGG R00511; MetaNetX MNXR188531
   Note: Evidence and GPR from Uniprot or BRENDA

10. ATP:cytidine 5'-phosphotransferase, EC 2.7.1.213, 2.7.1.48
   Adenosine 5-triphosphate + Cytidine => Adenosine 5-diphosphate + Cytidine 5-monophosphate + H+, proton  (chloroplast)
   Genes: At3g27190 or At5g40870
   Rhea 24674, 24675; KEGG R00513; MetaNetX MNXR190860
   Note: Imported from aragem model, gpr from Uniprot

11. ATP:dTMP phosphotransferase, EC 2.7.4.12, 2.7.4.9
   Adenosine 5-triphosphate + H+, proton + dTMP => Adenosine 5-diphosphate + dTDP  (chloroplast)
   Rhea 13517, 13518; KEGG R02094; MetaNetX MNXR97804
   Note: Imported from aragem model, gpr from Uniprot

12. ATP:deoxyuridine 5'-phosphotransferase, EC 2.7.1.145, 2.7.1.21
   Adenosine 5-triphosphate + H+, proton + Deoxyuridine => Adenosine 5-diphosphate + dUMP  (chloroplast)
   Rhea 28206, 28207; KEGG R02099; MetaNetX MNXR97817
   Note: Imported from aragem model, gpr from Uniprot

13. 5,10-methylenetetrahydrofolate,NADPH:dUMP C-methyltransferase, EC 2.1.1.148
   Nicotinamide adenine dinucleotide phosphate - reduced + H+, proton + 5,10-Methylenetetrahydrofolate + dUMP => Nicotinamide adenine dinucleotide phosphate + 5,6,7,8-Tetrahydrofolate + dTMP  (chloroplast)
   Rhea 29043, 29044; KEGG R06613; MetaNetX MNXR188918
   Note: Evidence and GPR from Uniprot or BRENDA

14. dUTP nucleotidohydrolase, EC 3.6.1.23
   H2O, water + H+, proton + dUTP => Diphosphate, Pyrophosphate + dUMP  (chloroplast)
   Rhea 10248, 10249; KEGG R02100; MetaNetX MNXR97822
   Note: Evidence and GPR from Uniprot or BRENDA

15. UMP:diphosphate phospho-alpha-D-ribosyltransferase, EC 2.4.2.9
   Diphosphate, Pyrophosphate + Uridine 5-phosphate <=> Uracil + 5-Phosphoribosyl 1-pyrophosphate  (chloroplast)
   Genes: At3g53900
   Rhea 13017, 13018; KEGG R00966; MetaNetX MNXR198519

16. uracil hydro-lyase (adding D-ribose 5-phosphate;pseudouridine-5'-phosphate-forming), EC 4.2.1.70
   2 H+, proton + Uracil + D-Ribose 5-phosphate <=> H2O, water + Pseudouridine 5'-phosphate  (chloroplast)
   Rhea 18337, 18338; KEGG R01055; MetaNetX MNXR198505
   Note: Evidence and GPR from Uniprot or BRENDA

17. uridine 5'-monophosphate phosphohydrolase, EC 3.1.3.5
   H2O, water + Uridine 5-phosphate => Orthophosphate + Uridine  (chloroplast)
   Rhea 29359, 29360; KEGG R00963; MetaNetX MNXR188529
   Note: Evidence and GPR from Uniprot or BRENDA

18. ATP:uridine 5'-phosphotransferase, EC 2.7.1.213, 2.7.1.48
   Adenosine 5-triphosphate + Uridine => Adenosine 5-diphosphate + H+, proton + Uridine 5-phosphate  (chloroplast)
   Genes: At3g27190 or At5g40870
   Rhea 16825, 16826; KEGG R00964; MetaNetX MNXR188986
   Note: Imported from aragem model, gpr from Uniprot

19. 3-ureidopropanoate amidohydrolase, EC 3.5.1.6
   H2O, water + H+, proton + 3-Ureidopropionate => CO2, carbon dioxide + Ammonia + beta-Alanine  (chloroplast)
   Rhea 11184, 11185; KEGG R00905; MetaNetX MNXR96347
   Note: Evidence and GPR from Uniprot or BRENDA

20. cytidine aminohydrolase, EC 3.5.4.5
   H2O, water + H+, proton + Cytidine => Ammonia + Uridine  (chloroplast)
   Rhea 16069, 16070; KEGG R01878; MetaNetX MNXR190856
   Note: Evidence and GPR from Uniprot or BRENDA

21. GTP:uridine 5'-phosphotransferase, EC 2.7.1.48
   Guanosine triphosphate + Uridine => Guanosine diphosphate + H+, proton + Uridine 5-phosphate  (chloroplast)
   Genes: At3g27190 or At5g40870
   Rhea 27650, 27651; KEGG R00968; MetaNetX MNXR188988
   Note: Imported from aragem model, gpr from Uniprot

22. UTP:formate 2'-oxidoreductase, EC 1.1.98.6
   Formate + Uridine triphosphate + H+, proton => H2O, water + CO2, carbon dioxide + dUTP  (chloroplast)
   Rhea 51628, 51629; KEGG R11635; MetaNetX MNXR123408
   Note: Evidence and GPR from Uniprot or BRENDA

23. dUTP nucleotidohydrolase, EC 3.6.1.39
   H2O, water + dUTP => Orthophosphate + H+, proton + dUDP  (chloroplast)
   Rhea 64968, 64969; KEGG R02330; MetaNetX MNXR102047
   Note: Evidence and GPR from Uniprot or BRENDA

24. ATP:pseudouridine 5'-phosphotransferase, EC 2.7.1.83
   Adenosine 5-triphosphate + H+, proton + Pseudouridine => Adenosine 5-diphosphate + Pseudouridine 5'-phosphate  (chloroplast)
   Rhea 22448, 22449; KEGG R03315; MetaNetX MNXR108088
   Note: Evidence and GPR from Uniprot or BRENDA

25. deoxycytidine aminohydrolase, EC 3.5.4.5
   H2O, water + H+, proton + Deoxycytidine => Ammonia + Deoxyuridine  (chloroplast)
   Rhea 13433, 13434; KEGG R02485; MetaNetX MNXR97207
   Note: Evidence and GPR from Uniprot or BRENDA

26. dCMP aminohydrolase, EC 3.5.4.12
   H2O, water + H+, proton + dCMP => Ammonia + dUMP  (chloroplast)
   Rhea 22924, 22925; KEGG R01663; MetaNetX MNXR155691
   Note: Evidence and GPR from Uniprot or BRENDA

27. 5,6-dihydrouracil amidohydrolase, EC 3.5.2.2
   H2O, water + 5,6-Dihydrouracil <=> 3-Ureidopropionate  (chloroplast)
   Rhea 16121, 16122; KEGG R02269; MetaNetX MNXR97432
   Note: Evidence and GPR from Uniprot or BRENDA

28. dCTP aminohydrolase, EC 3.5.4.13
   H2O, water + dCTP => Ammonia + 3 H+, proton + dUTP  (chloroplast)
   Rhea 22680, 22681; KEGG R02325; MetaNetX MNXR155694
   Note: Evidence and GPR from Uniprot or BRENDA

29. GTP:cytidine 5'-phosphotransferase, EC 2.7.1.48
   Guanosine triphosphate + Cytidine => Guanosine diphosphate + Cytidine 5-monophosphate + H+, proton  (chloroplast)
   Genes: At3g27190 or At5g40870
   Rhea 28162, 28163; KEGG R00517; MetaNetX MNXR190862
   Note: Imported from aragem model, gpr from Uniprot

30. ATP:UDP phosphotransferase, EC 2.7.4.6
   Adenosine 5-triphosphate + Uridine diphosphate => Adenosine 5-diphosphate + Uridine triphosphate  (chloroplast)
   Genes: ATBur_0_5G61980
   Rhea 25098, 25099; KEGG R00156; MetaNetX MNXR188501

31. 2'-deoxyuridine 5'-diphosphate:oxidized-thioredoxin 2'-oxidoreductase, EC 1.17.4.1
   Uridine diphosphate + Thioredoxin => H2O, water + dUDP + Thioredoxin disulfide  (chloroplast)
   KEGG R02018; MetaNetX MNXR146333
   Note: Evidence and GPR from Uniprot or BRENDA

Genes: ATBur_0_5G61980, At3g18680, At3g27190, At5g40870, At4g11010, At4g23900, At5g63310, At3g53900, At3g17810

Subsystem: Pyrimidine metabolism